NAD salvage pathway V (PNC V cycle) in an organism or community that the file does not name
Subsystem of Fischerella-sp-NIES-3754 (paromita98/RECONSTRUCTION-OF-GENOME-SCALE-METABOLIC-MODEL), a genome-scale metabolic model of an organism or community that the file does not name. It holds 7 reactions and 3 genes.

reaction | equation | compartment | EC | gene rule | PMID
rxn00105_c0: ATP:nicotinamide-nucleotide adenylyltransferase | ATP + Nicotinamide ribonucleotide <-> PPi + NAD | cytosol | 2.7.7.18 | - | -
rxn00938_c0: Nicotinamide amidohydrolase | H2O + Nicotinamide -> NH3 + Niacin | cytosol | 3.5.1.19 | NZ_AP017305_1_804964_806412 | -
rxn01265_c0: Nicotinate D-ribonucleotide:diphosphate phosphoribosyltransferase | PRPP + Niacin -> PPi + Nicotinate ribonucleotide | cytosol | 6.3.4.21, 2.4.2.11 | NZ_AP017305_1_4801809_4800529 | -
rxn02155_c0: ATP:nicotinamide-nucleotide adenylyltransferase | ATP + Nicotinate ribonucleotide <-> PPi + Deamido-NAD | cytosol | 2.7.7.18 | - | -
rxn00138_c0: deamido-NAD+:ammonia ligase (AMP-forming) | NH3 + ATP + Deamido-NAD -> PPi + 2 H+ + NAD + AMP | cytosol | 6.3.5.1 | NZ_AP017305_1_4799073_4797412 | -
rxn00190_c0: Deamido-NAD+:L-glutamine amido-ligase (AMP-forming) | H2O + ATP + L-Glutamine + Deamido-NAD -> PPi + 2 H+ + NAD + L-Glutamate + AMP | cytosol | 6.3.5.1 | NZ_AP017305_1_4799073_4797412 | -
rxn08981_c0: nicotinic acid mononucleotide pyrophosphorylase | H2O + ATP + PRPP + Niacin -> PPi + Phosphate + H+ + ADP + Nicotinate ribonucleotide | cytosol | 6.3.4.21, 2.4.2.11 | NZ_AP017305_1_4801809_4800529 | -